Retinol metabolism in Pseudomonas fluorescens (strain Pf-5 / ATCC BAA-477)
Subsystem of Path2Models BMID000000140239, a genome-scale metabolic model of Pseudomonas fluorescens (strain Pf-5 / ATCC BAA-477). It holds 2 reactions and 1 gene.
The model assigns no subsystems; reactions are grouped by the KEGG pathway of their KEGG reaction, so a group may be only a fragment of its pathway. Arrows are two-way because the pipeline did not curate directions.

1. retinol:NAD+ oxidoreductase (MNXR4592_i), EC 1.1.1.1, 1.1.1.105
   H(+) + NADH(2-) + retinal ⇌ all-trans-retinol + NAD(+)  (intracellular)
   Genes: PFL_1200

2. retinol: NADP+ oxidoreductase (MNXR4593_i), EC 1.1.1.-, 1.1.1.105, 1.1.1.300
   H(+) + retinal + NADPH ⇌ all-trans-retinol + NADP(+)  (intracellular)
   Genes: PFL_1200